One subsystem of Rhodopseudomonas palustris CGA009 (ModelSEED/ProjectNotebooks), a genome-scale metabolic model of Rhodopseudomonas palustris CGA009: 13 reactions and 8 genes.
The model file names no subsystems; reactions are grouped by the subsystem or pathway that their identifiers have in BiGG, VMH, KEGG or MetaCyc, so a group may be only a fragment of its pathway.

1. GTP 7,8-8,9-dihydrolase, EC 3.5.4.16
   H2O + GTP -> Formamidopyrimidine nucleoside triphosphate  (cytosol)
   Genes: peg_3373

2. Formamidopyrimidine nucleoside triphosphate 7,8-8,9-dihydrolase, EC 3.5.4.16
   H2O + Formamidopyrimidine nucleoside triphosphate <-> 2,5-Diaminopyrimidine nucleoside triphosphate + Formate + H+  (cytosol)
   Genes: peg_3373

3. GTP 7,8-8,9-dihydrolase, EC 3.5.4.16
   2,5-Diaminopyrimidine nucleoside triphosphate <-> 2,5-Diamino-6-(5'-triphosphoryl-3',4'-trihydroxy-2'-oxopentyl)- amino-4-oxopyrimidine  (cytosol)
   Genes: peg_3373

4. 2-Amino-4-hydroxy-6-(erythro-1,2,3-trihydroxypropyl), EC 3.5.4.16
   2,5-Diamino-6-(5'-triphosphoryl-3',4'-trihydroxy-2'-oxopentyl)- amino-4-oxopyrimidine -> 7,8-Dihydroneopterin 3'-triphosphate + H2O  (cytosol)
   Genes: peg_3373

5. 2-Amino-4-hydroxy-6-(erythro-1,2,3-trihydroxypropyl), EC 3.1.3.1
   7,8-Dihydroneopterin 3'-triphosphate + 3 H2O -> Dihydroneopterin + 3 Phosphate + 3 H+  (cytosol)
   Genes: peg_388

6. 2-Amino-4-hydroxy-6-(D-erythro-1,2,3-trihydroxypropyl)-7,8-, EC 4.1.2.25
   Dihydroneopterin <-> 6-hydroxymethyl dihydropterin + Glycolaldehyde  (cytosol)
   Genes: peg_1828

7. ATP:2-amino-4-hydroxy-6-hydroxymethyl-7,8-dihydropteridine, EC 2.7.6.3
   6-hydroxymethyl dihydropterin + ATP <-> 2-Amino-4-hydroxy-6-hydroxymethyl-7-8-dihydropteridinediphosphate + AMP  (cytosol)
   Genes: peg_1827

8. 2-Amino-4-hydroxy-6-hydroxymethyl-7,8-dihydropteridine-, EC 2.5.1.15
   2-Amino-4-hydroxy-6-hydroxymethyl-7-8-dihydropteridinediphosphate + ABEE -> Dihydropteroate + PPi  (cytosol)
   Genes: peg_1829

9. 7,8-dihydropteroate:L-glutamate ligase (ADP-forming), EC 6.3.2.12, 6.3.2.17
   ATP + Dihydropteroate + L-Glutamate -> Phosphate + ADP + H+ + Dihydrofolate  (cytosol)
   Genes: peg_72

10. 2-Amino-4-hydroxy-6-hydroxymethyl-7,8-dihydropteridine:4-, EC 2.5.1.15
   6-hydroxymethyl dihydropterin + ABEE <-> Dihydropteroate + H2O  (cytosol)
   Genes: peg_1829

11. chorismate:L-glutamine aminotransferase, EC 2.6.1.85
   Chorismate + L-Glutamine <-> L-Glutamate + ADC  (cytosol)
   Genes: peg_4475

12. Tetrahydrofolate:L-glutamate gamma-ligase (ADP-forming), EC 6.3.2.17
   ATP + Tetrahydrofolate + L-Glutamate -> Phosphate + THF-L-glutamate + ADP + H+  (cytosol)
   Genes: peg_72

13. 4-amino-4-deoxychorismate pyruvate-lyase, EC 4.1.3.38
   ADC -> ABEE + H+ + Pyruvate  (cytosol)
   Genes: GAP

Genes: peg_3373, GAP, peg_1827, peg_1828, peg_72, peg_4475, peg_1829, peg_388

Subsystem: Folate biosynthesis